AGORA 1.03 Brachybacterium paraconglomeratum LC44: Glycolysis/gluconeogenesis
Organism: Brachybacterium paraconglomeratum LC44
36 reactions and 48 genes.

- H2O + Salicin 6-phosphate => 2-(Hydroxymethyl)phenol + D-Glucose 6-phosphate in the cytosol. 6-phospho-beta-glucosidase (EC 3.2.1.86), encoded by g.23654.CDS.2373.
- D-Glucose 6-phosphate <=> beta-D-glucose 6-phosphate in the cytosol. alpha-D-Glucose 6-phosphate ketol-isomerase (EC 5.1.3.15, 5.3.1.9), encoded by g.23654.CDS.2569.
- beta-D-glucose 6-phosphate <=> D-Fructose 6-phosphate in the cytosol. beta-D-Glucose 6-phosphate ketol-isomerase (EC 5.3.1.9), encoded by g.23654.CDS.2569.
- ATP + D-Fructose 6-phosphate => ADP + D-Fructose 1,6-bisphosphate + H+ in the cytosol. Phosphofructokinase (EC 2.7.1.11), encoded by 1064537.3.peg.2369.
- D-Fructose 1,6-bisphosphate <=> Dihydroxyacetone phosphate + Glyceraldehyde 3-phosphate in the cytosol. Fructose-Bisphosphate Aldolase (EC 4.1.2.13), encoded by 1064537.3.peg.438.
- Dihydroxyacetone phosphate <=> Glyceraldehyde 3-phosphate in the cytosol. Triose-Phosphate Isomerase (EC 5.3.1.1), encoded by 1064537.3.peg.2419 or 1064537.3.peg.2880.
- Glyceraldehyde 3-phosphate + NAD+ + phosphate <=> 3-Phospho-D-glyceroyl phosphate + H+ + NADH in the cytosol. Glyceraldehyde-3-Phosphate Dehydrogenase (EC 1.2.1.12, 1.2.1.59), encoded by 1064537.3.peg.2417.
- 3-Phospho-D-glyceroyl phosphate + H2O => 3-Phospho-D-glycerate + H+ + phosphate in the cytosol. Acylphosphatase (EC 3.6.1.7), encoded by g.23654.CDS.1756.
- 3-Phospho-D-glycerate + ATP <=> 3-Phospho-D-glyceroyl phosphate + ADP in the cytosol. Phosphoglycerate Kinase (EC 2.7.2.3), encoded by 1064537.3.peg.2418.
- 3-Phospho-D-glyceroyl phosphate <=> 2,3-bisphosphonato-D-glycerate(5-) + H+ in the cytosol. Diphosphoglyceromutase (EC 5.4.2.4), encoded by g.23654.CDS.711 or g.23654.CDS.478.
- D-Glycerate 2-phosphate <=> 3-Phospho-D-glycerate in the cytosol. Phosphoglycerate Mutase (EC 5.4.2.1, 5.4.2.11, 5.4.2.12), encoded by 1064537.3.peg.1133 or 1064537.3.peg.2136 or 1064537.3.peg.2838.
- D-Fructose 1,6-bisphosphate + H2O => D-Fructose 6-phosphate + phosphate in the cytosol. Fructose-Bisphosphatase (EC 3.1.3.11), encoded by 1064537.3.peg.2776.
- D-Fructose 6-phosphate + Diphosphate => D-Fructose 1,6-bisphosphate + H+ + phosphate in the cytosol. Pyrophosphate--fructose 6-phosphate 1-phosphotransferase, beta subunit (EC 2.7.1.90), encoded by g.23654.CDS.803.
- D-Glucose 6-phosphate <=> D-Fructose 6-phosphate in the cytosol. Glucose-6-Phosphate Isomerase (EC 5.3.1.9), encoded by 1064537.3.peg.2372.
- D-Glucose 1-phosphate <=> D-Glucose 6-phosphate in the cytosol. Phosphoglucomutase (EC 5.4.2.2, 5.4.2.5, 5.4.2.8), encoded by g.23654.CDS.1474.
- H2O + Salicin 6-phosphate => 2-(Hydroxymethyl)phenol + beta-D-glucose 6-phosphate in the cytosol. Salicin 6 phosphate glucohydrolase, encoded by g.23654.CDS.2373 or g.23654.CDS.2373.
- Arbutin 6-phosphate + H2O => D-Glucose 6-phosphate + Hydroquinone in the cytosol. Arbutin 6-phosphate glucohydrolase (EC 3.2.1.86), encoded by g.23654.CDS.2373.
- Arbutin 6-phosphate + H2O => beta-D-glucose 6-phosphate + Hydroquinone in the cytosol. Arbutin 6-phosphate glucohydrolase, encoded by g.23654.CDS.2373 or g.23654.CDS.2373.
- ethanol + NAD+ <=> acetaldehyde + H+ + NADH in the cytosol. alcohol dehydrogenase (ethanol) (EC 1.1.1.1, 1.1.1.71), encoded by (g.23654.CDS.903 or g.23654.CDS.17 or g.23654.CDS.409 or g.23654.CDS.2994) or (g.23654.CDS.17 or g.23654.CDS.409 or g.23654.CDS.903 or g.23654.CDS.2994).
- acetaldehyde + H2O + NAD+ => acetate + 2 H+ + NADH in the cytosol. Aldehyde Dehydrogenase (Acetaldehyde, NAD) (EC 1.2.1.3, 1.2.1.5), encoded by g.23654.CDS.3386 or g.23654.CDS.1885 or g.23654.CDS.706.
- acetate + ATP + CoA => Acetyl-CoA + AMP + Diphosphate in the cytosol. Acetyl Coenzyme A Synthetase (EC 6.2.1.1), encoded by g.23654.CDS.2458 or g.23654.CDS.291.
- S-Acetyldihydrolipoamide + CoA <=> Acetyl-CoA + dihydrolipoamide in the cytosol. pyruvate dehydrogenase (dihydrolipoamide) reversible (EC 2.3.1.12, 2.3.1.168), encoded by g.23654.CDS.1465 or g.23654.CDS.2790.
- dihydrolipoamide + NAD+ => H+ + lipoamide + NADH in the cytosol. pyruvate dehydrogenase (dihydrolipoamide dehydrogenase), encoded by g.23654.CDS.2371 or g.23654.CDS.230 or g.23654.CDS.1408.
- H+ + lipoamide + pyruvate => S-Acetyldihydrolipoamide + CO2 in the cytosol. pyruvate dehydrogenase (lipoamide) (EC 1.2.4.1), no gene assigned.
- 6-Phospho-beta-D-glucosyl-(1,4)-D-glucose + H2O => D-Glucose 6-phosphate + D-glucose in the cytosol. 6-phospho-beta-glucosidase, encoded by g.23654.CDS.2373 or g.23654.CDS.2373.
- beta D-glucose <=> D-glucose in the cytosol. aldose 1-epimerase (glucose), reversible, encoded by g.23654.CDS.1613.
- D-glucose + triphosphate(5-) => D-Glucose 6-phosphate + H+ + Diphosphate in the cytosol. Polyphosphate glucokinase (EC 2.7.1.63), encoded by 1064537.3.peg.2566.
- ATP + D-glucose => ADP + D-Glucose 6-phosphate + H+ in the cytosol. Hexokinase (D-Glucose:ATP) (EC 2.7.1.1, 2.7.1.2), encoded by 1064537.3.peg.1494.
- D-Glycerate 2-phosphate <=> H2O + Phosphoenolpyruvate in the cytosol. Enolase (EC 4.2.1.11), encoded by 1064537.3.peg.2005.
- ADP + H+ + Phosphoenolpyruvate => ATP + pyruvate in the cytosol. Pyruvate Kinase (EC 2.7.1.40), encoded by g.23654.CDS.1293.
- (S)-lactate + NAD+ <=> H+ + NADH + pyruvate in the cytosol. L-Lactate Dehydrogenase (EC 1.1.1.27), encoded by (g.23654.CDS.1053 or g.23654.CDS.1356) or (g.23654.CDS.1356 or g.23654.CDS.1053).
- ATP + H2O + pyruvate => AMP + 2 H+ + Phosphoenolpyruvate + phosphate in the cytosol. phosphoenolpyruvate synthase (EC 2.7.9.2), encoded by g.23654.CDS.3412.
- ATP + D-Fructose 1-phosphate => ADP + D-Fructose 1,6-bisphosphate + H+ in the cytosol. fructose-1-phosphate kinase (EC 2.7.1.56), encoded by 1064537.3.peg.1075.
- ATP + D-Glucose 1-phosphate + H+ => ADP alpha-D-glucoside(2-) + Diphosphate in the cytosol. glucose-1-phosphate adenylyltransferase (EC 2.7.7.27), encoded by unknown gene and (g.23654.CDS.3196 or g.23654.CDS.2811).
- GTP + Oxaloacetate => CO2 + GDP + Phosphoenolpyruvate in the cytosol. Phosphoenolpyruvate Carboxykinase (GTP), encoded by g.23654.CDS.1538.
- ATP + D-Tagatose 6-phosphate => ADP + H+ + D-Tagatose 1,6-biphosphate in the cytosol. Phosphofructokinase (EC 2.7.1.11, 2.7.1.144, 2.7.1.56), encoded by (unknown gene and g.23654.CDS.1928) or g.23654.CDS.2509 or (g.23654.CDS.788 or g.23654.CDS.1754).

Genes: g.23654.CDS.2373, g.23654.CDS.2458, g.23654.CDS.291, g.23654.CDS.1756, g.23654.CDS.903, g.23654.CDS.17, g.23654.CDS.409, g.23654.CDS.2994, g.23654.CDS.3386, g.23654.CDS.1885, g.23654.CDS.706, g.23654.CDS.711, g.23654.CDS.478, 1064537.3.peg.2005, 1064537.3.peg.438, 1064537.3.peg.2776, 1064537.3.peg.1075, g.23654.CDS.2569, g.23654.CDS.1613, 1064537.3.peg.2417, g.23654.CDS.3196, g.23654.CDS.2811, 1064537.3.peg.2566, 1064537.3.peg.1494, g.23654.CDS.1053, g.23654.CDS.1356, g.23654.CDS.1465, g.23654.CDS.2790, g.23654.CDS.2371, g.23654.CDS.230, g.23654.CDS.1408, g.23654.CDS.1538, 1064537.3.peg.2369, g.23654.CDS.803, g.23654.CDS.1928, g.23654.CDS.2509, g.23654.CDS.788, g.23654.CDS.1754, 1064537.3.peg.2372, 1064537.3.peg.2418, 1064537.3.peg.1133, 1064537.3.peg.2136, 1064537.3.peg.2838, g.23654.CDS.1474, g.23654.CDS.3412, g.23654.CDS.1293, 1064537.3.peg.2419, 1064537.3.peg.2880